41202.12 (emmamglass/ProbioticsAndWomensHealth): Taurine and hypotaurine metabolism
Organism: Ewingella americana
4 reactions and 6 genes.
The model file names no subsystems; reactions are grouped by the subsystem or pathway that their identifiers have in BiGG, VMH, KEGG or MetaCyc, so a group may be only a fragment of its pathway.
Gene identifiers with a prefix, such as bxe:Bxe_B1050, appear to be sequence matches in KEGG and can belong to other species.

reaction | equation | compartment | EC | gene rule | PMID
rxn06025_c: (5-L-Glutamyl)-Peptide:Taurine 5-Glutamyltransferase | Taurine + (5-L-Glutamyl)-peptide <=> 5-Glutamyl-taurine + Peptide | cytosol | 2.3.2.2 | bxe:Bxe_B1050 or eame:GXP68_04400 | -
rxn03630_c: Taurine, 2-oxoglutarate:O2 oxidoreductase (sulfite-forming) | O2 + 2-Oxoglutarate + Taurine => Aminoacetaldehyde + CO2 + Succinate + Sulfite | cytosol | 1.14.11.17 | eoc:CE10_0333 or eame:GXP68_01335 | -
rxn34299_c: Acetate Kinase (Ec:2.7.2.1) | ATP + Acetate <=> Acetylphosphate + ADP | cytosol | 2.7.2.1, 2.7.2.15 | eame:GXP68_06650 | -
rxn34298_c: Acetyl-Coa:Phosphate Acetyltransferase | Phosphate + Acetyl-CoA <=> CoA + Acetylphosphate | cytosol | 2.3.1.8 | eame:GXP68_06645 | -